Cell Envelope Biosynthesis in an organism or community that the file does not name
Subsystem of SRR9219851.asm1 (Gibbons-Lab/2021_microbiome_course_data), a genome-scale metabolic model of an organism or community that the file does not name. It holds 53 reactions and 40 genes.
The model file names no subsystems; reactions are grouped by the subsystem or pathway that their identifiers have in BiGG, VMH, KEGG or MetaCyc, so a group may be only a fragment of its pathway.

reaction | equation | compartment | EC | gene rule | PMID
3HAD80: 3-hydroxyacyl-[acyl-carrier-protein] dehydratase (n-C8:0) | (R)-3-Hydroxyoctanoyl-[acyl-carrier protein] => H2O + Trans-Oct-2-enoyl-[acyl-carrier protein] | cytosol | 2.3.1.-, 2.3.1.85, 2.3.1.86, 4.2.1.58, 4.2.1.59, 4.2.1.61 | k141_187_25 or k141_246_46 | -
EAR80x: Enoyl-[acyl-carrier-protein] reductase (NADH) (n-C8:0) | H+ + NADH + Trans-Oct-2-enoyl-[acyl-carrier protein] => NAD+ + Octanoyl-ACP (n-C8:0ACP) | cytosol | 2.3.1.- | k141_213_2 | -
FA80ACPHi: Fatty-acyl-ACP hydrolase | H2O + Octanoyl-ACP (n-C8:0ACP) => Acyl carrier protein + H+ + Octanoate (n-C8:0) | cytosol | 3.1.2.21 | k141_120_11 | -
AACPS2: Acyl-[acyl-carrier-protein] synthetase  (n-C14:1) | Acyl carrier protein + ATP + Tetradecenoate (n-C14:1) => AMP + Diphosphate + Cis-tetradec-7-enoyl-[acyl-carrier protein] (n-C14:1) | cytosol | 6.2.1.20 | k141_332_37 or (k141_101_19 and k141_332_37) | -
FA141ACPHi: Fatty-acyl-ACP hydrolase | H2O + Cis-tetradec-7-enoyl-[acyl-carrier protein] (n-C14:1) => Acyl carrier protein + H+ + Tetradecenoate (n-C14:1) | cytosol | 3.1.2.14 | k141_120_11 or k141_15_13 | -
AACPS4: Acyl-[acyl-carrier-protein] synthetase  (n-C16:1) | Acyl carrier protein + ATP + Hexadecenoate (n-C16:1) => AMP + Cis-hexadec-9-enoyl-[acyl-carrier protein] (n-C16:1) + Diphosphate | cytosol | - | k141_332_37 or (k141_101_19 and k141_332_37) | -
FA161ACPHi: Fatty-acyl-ACP hydrolase | H2O + Cis-hexadec-9-enoyl-[acyl-carrier protein] (n-C16:1) => Acyl carrier protein + H+ + Hexadecenoate (n-C16:1) | cytosol | 3.1.2.14 | k141_120_11 or k141_15_13 | -
AACPS7: Acyl-[acyl-carrier-protein] synthetase  (n-C12:0) | Acyl carrier protein + ATP + Dodecanoate (n-C12:0) => AMP + Dodecanoyl-ACP (n-C12:0ACP) + Diphosphate | cytosol | 6.2.1. | k141_332_37 or (k141_101_19 and k141_332_37) | -
FA120ACPHi: Fatty-acyl-ACP hydrolase | Dodecanoyl-ACP (n-C12:0ACP) + H2O => Acyl carrier protein + Dodecanoate (n-C12:0) + H+ | cytosol | 3.1.2.21 | k141_120_11 or k141_15_13 | -
AACPS9: Acyl-[acyl-carrier-protein] synthetase  (n-C8:0) | Acyl carrier protein + ATP + Octanoate (n-C8:0) => AMP + Octanoyl-ACP (n-C8:0ACP) + Diphosphate | cytosol | 6.2.1. | k141_332_37 or (k141_101_19 and k141_332_37) | -
EAR80y: Enoyl-[acyl-carrier-protein] reductase (NADPH) (n-C8:0) | H+ + NADPH + Trans-Oct-2-enoyl-[acyl-carrier protein] => NADP+ + Octanoyl-ACP (n-C8:0ACP) | cytosol | 2.3.1.86 | k141_213_2 | -
ALAALAr: D-alanine-D-alanine ligase (reversible) | 2 D-Alanine + ATP <=> ADP + D-Alanyl-D-alanine + H+ + Phosphate | cytosol | 6.3.2.4 | k141_336_20 or k141_99_27 | -
UGMDDS: UDP-N-acetylmuramoyl-L-alanyl-D-glutamyl-meso-2,6-diaminopimeloyl-D-alanyl-D-alanine synthetase | D-Alanyl-D-alanine + ATP + UDP-N-acetylmuramoyl-L-alanyl-D-gamma-glutamyl-meso-2,6-diaminopimelate => ADP + H+ + Phosphate + UDP-N-acetylmuramoyl-L-alanyl-D-glutamyl-meso-2,6-diaminopimeloyl-D-alanyl-D-alanine | cytosol | 6.3.2.10 | k141_336_26 | -
PAPPT3: Phospho-N-acetylmuramoyl-pentapeptide-transferase (meso-2,6-diaminopimelate) | Undecaprenyl phosphate + UDP-N-acetylmuramoyl-L-alanyl-D-glutamyl-meso-2,6-diaminopimeloyl-D-alanyl-D-alanine => Undecaprenyl-diphospho-N-acetylmuramoyl-L-alanyl-D-glutamyl-meso-2,6-diaminopimeloyl-D-alanyl-D-alanine + UMP | cytosol | 2.7.8.13 | k141_336_25 | -
UAGPT3: UDP-N-acetylglucosamine-N-acetylmuramyl-(pentapeptide)pyrophosphoryl-undecaprenol N-acetylglucosamine transferase | UDP-N-acetyl-D-glucosamine + Undecaprenyl-diphospho-N-acetylmuramoyl-L-alanyl-D-glutamyl-meso-2,6-diaminopimeloyl-D-alanyl-D-alanine => H+ + Undecaprenyl-diphospho-N-acetylmuramoyl-(N-acetylglucosamine)-L-ala-D-glu-meso-2,6-diaminopimeloyl-D-ala-D-ala + UDP | cytosol | 2.4.1.227 | k141_336_22 | -
ETHAAL: Ethanolamine ammonia-lyase | Ethanolamine => Acetaldehyde + Ammonium | cytosol | 4.3.1.7 | k141_151_8 or (k141_151_7 and k141_151_8) | -
FACOAL100t2pp: Fatty-acid-CoA ligase (decanoate transport via vectoral Co-A coupling) | ATP [cytosol] + CoA [cytosol] + Decanoate (n-C10:0) [periplasm] + H+ [periplasm] => AMP [cytosol] + Decanoyl-CoA (n-C10:0CoA) [cytosol] + H+ [cytosol] + Diphosphate [cytosol] | several | - | k141_221_6 or k141_38_60 or k141_55_6 | -
FACOAE100: Fatty-acid-CoA thioesterase (decanoate) | Decanoyl-CoA (n-C10:0CoA) + H2O => CoA + Decanoate (n-C10:0) + H+ | cytosol | 3.1.2.2 | k141_157_5 | -
FACOAL120t2pp: Fatty-acid-CoA ligase (dodecanoate transport via vectoral Co-A coupling) | ATP [cytosol] + CoA [cytosol] + Dodecanoate (n-C12:0) [periplasm] + H+ [periplasm] => AMP [cytosol] + Dodecanoyl-CoA (n-C12:0CoA) [cytosol] + H+ [cytosol] + Diphosphate [cytosol] | several | - | k141_221_6 or k141_38_60 or k141_55_6 | -
FACOAE120: Fatty-acid-CoA thioesterase (dodecanoate) | Dodecanoyl-CoA (n-C12:0CoA) + H2O => CoA + Dodecanoate (n-C12:0) + H+ | cytosol | 3.1.2.2 | k141_157_5 | -
FACOAL140t2pp: Fatty-acid-CoA ligase (tetradecanoate transport via vectoral Co-A coupling) | ATP [cytosol] + CoA [cytosol] + H+ [periplasm] + Tetradecanoate (n-C14:0) [periplasm] => AMP [cytosol] + H+ [cytosol] + Diphosphate [cytosol] + Tetradecanoyl-CoA (n-C14:0CoA) [cytosol] | several | - | k141_221_6 or k141_38_60 or k141_55_6 | -
FACOAE140: Fatty-acid-CoA thioesterase (tetradecanoate) | H2O + Tetradecanoyl-CoA (n-C14:0CoA) => CoA + H+ + Tetradecanoate (n-C14:0) | cytosol | 3.1.2.2 | k141_157_5 | -
FACOAL141t2pp: Fatty-acid-CoA ligase (tetradecenoate transport via vectoral Co-A coupling) | ATP [cytosol] + CoA [cytosol] + H+ [periplasm] + Tetradecenoate (n-C14:1) [periplasm] => AMP [cytosol] + H+ [cytosol] + Diphosphate [cytosol] + Tetradecenoyl-CoA (n-C14:1CoA) [cytosol] | several | - | k141_221_6 or k141_38_60 or k141_55_6 | -
FACOAE141: Fatty-acid-CoA thioesterase (tetradecenoate) | H2O + Tetradecenoyl-CoA (n-C14:1CoA) => CoA + H+ + Tetradecenoate (n-C14:1) | cytosol | - | k141_157_5 | -
FACOAL160t2pp: Fatty-acid-CoA ligase (hexadecanoate transport via vectoral Co-A coupling) | ATP [cytosol] + CoA [cytosol] + H+ [periplasm] + Hexadecanoate (n-C16:0) [periplasm] => AMP [cytosol] + H+ [cytosol] + Palmitoyl-CoA (n-C16:0CoA) [cytosol] + Diphosphate [cytosol] | several | - | k141_221_6 or k141_38_60 or k141_55_6 | -
FACOAE160: Fatty-acid-CoA thioesterase (hexadecanoate) | H2O + Palmitoyl-CoA (n-C16:0CoA) => CoA + H+ + Hexadecanoate (n-C16:0) | cytosol | 3.1.2.2, 3.1.2.22 | k141_157_5 | -
FACOAL161t2pp: Fatty-acid-CoA ligase (hexadecenoate transport via vectoral Co-A coupling) | ATP [cytosol] + CoA [cytosol] + H+ [periplasm] + Hexadecenoate (n-C16:1) [periplasm] => AMP [cytosol] + H+ [cytosol] + Hexadecenoyl-CoA (n-C16:1CoA) [cytosol] + Diphosphate [cytosol] | several | - | k141_221_6 or k141_38_60 or k141_55_6 | -
FACOAE161: Fatty-acid-CoA thioesterase (hexadecenoate) | H2O + Hexadecenoyl-CoA (n-C16:1CoA) => CoA + H+ + Hexadecenoate (n-C16:1) | cytosol | - | k141_157_5 | -
FACOAL180t2pp: Fatty-acid-CoA ligase (octadecanoate transport via vectoral Co-A coupling) | ATP [cytosol] + CoA [cytosol] + H+ [periplasm] + Octadecanoate (n-C18:0) [periplasm] => AMP [cytosol] + H+ [cytosol] + Diphosphate [cytosol] + Stearoyl-CoA (n-C18:0CoA) [cytosol] | several | - | k141_221_6 or k141_38_60 or k141_55_6 | -
FACOAE180: Fatty-acid-CoA thioesterase (octadecanoate) | H2O + Stearoyl-CoA (n-C18:0CoA) => CoA + H+ + Octadecanoate (n-C18:0) | cytosol | 3.1.2.2 | k141_157_5 | -
FACOAL181t2pp: Fatty-acid-CoA ligase (octadecenoate transport via vectoral Co-A coupling) | ATP [cytosol] + CoA [cytosol] + H+ [periplasm] + Octadecenoate (n-C18:1) [periplasm] => AMP [cytosol] + H+ [cytosol] + Octadecenoyl-CoA (n-C18:1CoA) [cytosol] + Diphosphate [cytosol] | several | - | k141_221_6 or k141_38_60 or k141_55_6 | -
FACOAE181: Fatty-acid-CoA thioesterase (octadecenoate) | H2O + Octadecenoyl-CoA (n-C18:1CoA) => CoA + H+ + Octadecenoate (n-C18:1) | cytosol | - | k141_157_5 | -
FACOAL60t2pp: Fatty-acid-CoA ligase (hexanoate transport via vectoral Co-A coupling) | ATP [cytosol] + CoA [cytosol] + H+ [periplasm] + Hexanoate (n-C6:0) [periplasm] => AMP [cytosol] + H+ [cytosol] + Hexanoyl-CoA (n-C6:0CoA) [cytosol] + Diphosphate [cytosol] | several | - | k141_221_6 or k141_38_60 or k141_55_6 | -
FACOAE60: Fatty-acid-CoA thioesterase (hexanoate) | H2O + Hexanoyl-CoA (n-C6:0CoA) => CoA + H+ + Hexanoate (n-C6:0) | cytosol | - | k141_157_5 | -
FACOAL80t2pp: Fatty-acid-CoA ligase (octanoate transport via vectoral Co-A coupling) | ATP [cytosol] + CoA [cytosol] + H+ [periplasm] + Octanoate (n-C8:0) [periplasm] => AMP [cytosol] + H+ [cytosol] + Octanoyl-CoA (n-C8:0CoA) [cytosol] + Diphosphate [cytosol] | several | - | k141_221_6 or k141_38_60 or k141_55_6 | -
FACOAE80: Fatty-acid-CoA thioesterase (octanoate) | H2O + Octanoyl-CoA (n-C8:0CoA) => CoA + H+ + Octanoate (n-C8:0) | cytosol | - | k141_157_5 | -
G1PACT: Glucosamine-1-phosphate N-acetyltransferase | Acetyl-CoA + D-Glucosamine 1-phosphate => N-Acetyl-D-glucosamine 1-phosphate + CoA + H+ | cytosol | 2.3.1.157, 2.3.1.4 | k141_192_17 | -
UAGDP: UDP-N-acetylglucosamine diphosphorylase | N-Acetyl-D-glucosamine 1-phosphate + H+ + UTP => Diphosphate + UDP-N-acetyl-D-glucosamine | cytosol | 2.7.7.23 | k141_192_17 | -
UAGCVT: UDP-N-acetylglucosamine 1-carboxyvinyltransferase | Phosphoenolpyruvate + UDP-N-acetyl-D-glucosamine => Phosphate + UDP-N-acetyl-3-O-(1-carboxyvinyl)-D-glucosamine | cytosol | 2.5.1.7 | k141_117_37 | -
UAPGR: UDP-N-acetylenolpyruvoylglucosamine reductase | H+ + NADPH + UDP-N-acetyl-3-O-(1-carboxyvinyl)-D-glucosamine => NADP+ + UDP-N-acetylmuramate | cytosol | 1.3.1.98 | k141_23_1 or k141_28_4 | -
UAMAS: UDP-N-acetylmuramoyl-L-alanine synthetase | L-Alanine + ATP + UDP-N-acetylmuramate => ADP + H+ + Phosphate + UDP-N-acetylmuramoyl-L-alanine | cytosol | 6.3.2.8 | k141_313_19 or k141_336_21 | -
UAMAGS: UDP-N-acetylmuramoyl-L-alanyl-D-glutamate synthetase | ATP + D-Glutamate + UDP-N-acetylmuramoyl-L-alanine => ADP + H+ + Phosphate + UDP-N-acetylmuramoyl-L-alanyl-D-glutamate | cytosol | 6.3.2.9 | k141_336_24 | -
UAAGDS: UDP-N-acetylmuramoyl-L-alanyl-D-glutamyl-meso-2,6-diaminopimelate synthetase | Meso-2,6-Diaminoheptanedioate + ATP + UDP-N-acetylmuramoyl-L-alanyl-D-glutamate => ADP + H+ + Phosphate + UDP-N-acetylmuramoyl-L-alanyl-D-gamma-glutamyl-meso-2,6-diaminopimelate | cytosol | 6.3.2.13 | k141_336_27 | -
GALUi: UTP-glucose-1-phosphate uridylyltransferase (irreversible) | D-Glucose 1-phosphate + H+ + UTP => Diphosphate + UDPglucose | cytosol | 2.7.7.64, 2.7.7.9 | k141_166_53 or k141_198_3 or (k141_166_50 and k141_198_3) | -
GF6PTA: Glutamine-fructose-6-phosphate transaminase | D-Fructose 6-phosphate + L-Glutamine => D-Glucosamine 6-phosphate + L-Glutamate | cytosol | 2.6.1.16 | k141_192_18 | -
PGAMT: Phosphoglucosamine mutase | D-Glucosamine 1-phosphate <=> D-Glucosamine 6-phosphate | cytosol | 5.4.2.10 | k141_117_24 | -
GLUR: Glutamate racemase | D-Glutamate <=> L-Glutamate | cytosol | 5.1.1.3 | k141_25_1 | -
MI1PP: Myo-inositol 1-phosphatase | H2O + 1D-myo-Inositol 1-phosphate => Myo-Inositol + Phosphate | cytosol | 3.1.3.25 | k141_14_18 or k141_307_12 | -
UDCPDP: Undecaprenyl-diphosphatase | H2O + Undecaprenyl diphosphate => H+ + Phosphate + Undecaprenyl phosphate | cytosol | - | k141_287_24 or k141_315_36 or k141_41_22 | -
UDCPDPex: Undecaprenyl-diphosphatase (periplasm) | H2O + Undecaprenyl diphosphate => H+ + Phosphate + Undecaprenyl phosphate | extracellular space | - | k141_41_22 | -
GDPMNH: GDP-mannose mannosyl hydrolase | GDP-D-mannose + H2O => GDP + H+ + D-Mannose | cytosol | - | k141_166_41 | -
GDPMNP: GDP-mannose phyrophosphatase | GDP-D-mannose + H2O => GMP + 2 H+ + D-Mannose 1-phosphate | cytosol | 3.6.1.-, 3.6.1.21 | k141_337_8 | -
MAN1PT2: Mannose-1-phosphate guanylyltransferase (GDP) | GDP + H+ + D-Mannose 1-phosphate => GDP-D-mannose + Phosphate | cytosol | 2.7.7.22 | k141_166_43 or k141_166_53 | -